Riboflavin metabolism in Lactiplantibacillus fabifermentans DSM 21115
Subsystem of Lactobacillus fabifermentans DSM 21115 (Tjmoutinho/Lactobacillus), a genome-scale metabolic model of Lactiplantibacillus fabifermentans DSM 21115. It holds 8 reactions and 5 genes.
The model file names no subsystems; reactions are grouped by the subsystem or pathway that their identifiers have in BiGG, VMH, KEGG or MetaCyc, so a group may be only a fragment of its pathway.

1. D-ribulose 5-phosphate formate-lyase (L-3,4-dihydroxybutan-2-one 4-phosphate-forming) (rxn05040_c), EC 4.1.99.12
   D-Ribulose5-phosphate → Formate + H+ + 3-4-dihydroxy-2-butanone4-phosphate  (cytosol)
   Genes: 1578_._21_._peg_._2162 and 1578_._21_._peg_._2162

2. 5-amino-6-(D-ribitylamino)uracil butanedionetransferase (rxn03080_c), EC 2.5.1.78
   4--1-D-Ribitylamino-5-aminouracil + 3-4-dihydroxy-2-butanone4-phosphate ⇌ 2 H2O + Phosphate + H+ + 6-7-Dimethyl-8--1-D-ribityllumazine  (cytosol)
   Genes: 1578_._21_._peg_._2161

3. 6,7-Dimethyl-8-(1-D-ribityl)lumazine:6,7-dimethyl-8-(1-D-ribityl)lumazine 2,3-butanediyltransferase (rxn00048_c), EC 2.5.1.9
   H+ + 2 6-7-Dimethyl-8--1-D-ribityllumazine → Riboflavin + 4--1-D-Ribitylamino-5-aminouracil  (cytosol)
   Genes: 1578_._21_._peg_._2163

4. ATP:riboflavin 5'-phosphotransferase (rxn00392_c), EC 2.7.1.26
   ATP + Riboflavin ⇌ ADP + FMN + H+  (cytosol)
   Genes: 1578_._21_._peg_._1843 and 1578_._21_._peg_._1843

5. ATP:FMN adenylyltransferase (rxn00122_c), EC 2.7.7.2
   ATP + FMN → PPi + FAD  (cytosol)
   Genes: 1578_._21_._peg_._1843 and 1578_._21_._peg_._1843

6. GTP 7,8-8,9-dihydrolase (diphosphate-forming) (rxn00300_c), EC 3.5.4.25
   3 H2O + GTP → PPi + Formate + 3 H+ + 2,5-Diamino-6-(5'-phosphoribosylamino)-4-pyrimidineone  (cytosol)
   Genes: 1578_._21_._peg_._2162

7. 2,5-Diamino-6-hydroxy-4-(5-phosphoribosylamino)-pyrimidine 2-aminohydrolase (rxn02475_c), EC 3.5.4.26
   H2O + H+ + 2,5-Diamino-6-(5'-phosphoribosylamino)-4-pyrimidineone → NH3 + 5-Amino-6--5-phosphoribosylaminouracil  (cytosol)
   Genes: 1578_._21_._peg_._2164 and 1578_._21_._peg_._2164

8. 5-amino-6-(5-phosphoribitylamino)uracil:NADP+ 1'-oxidoreductase (rxn02474_c), EC 1.1.1.193
   NADP + 5-Amino-6--5-phosphoribitylaminouracil ⇌ NADPH + H+ + 5-Amino-6--5-phosphoribosylaminouracil  (cytosol)
   Genes: 1578_._21_._peg_._2164 or 1578_._21_._peg_._2164

Genes: 1578_._21_._peg_._2162, 1578_._21_._peg_._1843, 1578_._21_._peg_._2161, 1578_._21_._peg_._2163, 1578_._21_._peg_._2164